Cardiolipin Biosynthesis CL(i-14:0/i-12:0/a-15:0/i-24:0)[rac] (SMP0377230)

Organism: Homo sapiens
Category: Metabolite Pathway / Metabolic

Summary
Cardiolipin (CL) is an important component of the inner mitochondrial membrane where it constitutes about 20% of the total lipid composition. It is essential for the optimal function of numerous enzymes that are involved in mitochondrial energy metabolism (Wikipedia). Cardiolipin biosynthesis occurs mainly in the mitochondria, but there also exists an alternative synthesis route for CDP-diacylglycerol that takes place in the endoplasmic reticulum. This second route may supplement this pathway. All membrane-localized enzymes are coloured dark green in the image. First, dihydroxyacetone phosphate (or glycerone phosphate) from glycolysis is used by the cytosolic enzyme glycerol-3-phosphate dehydrogenase [NAD(+)] to synthesize sn-glycerol 3-phosphate. Second, the mitochondrial outer membrane enzyme glycerol-3-phosphate acyltransferase esterifies an acyl-group to the sn-1 position of sn-glycerol 3-phosphate to form 1-acyl-sn-glycerol 3-phosphate (lysophosphatidic acid or LPA). Third, the enzyme 1-acyl-sn-glycerol-3-phosphate acyltransferase converts LPA into phosphatidic acid (PA or 1,2-diacyl-sn-glycerol 3-phosphate) by esterifying an acyl-group to the sn-2 position of the glycerol backbone. PA is then transferred to the inner mitochondrial membrane to continue cardiolipin synthesis. Fourth, magnesium-dependent phosphatidate cytidylyltransferase catalyzes the conversion of PA into CDP-diacylglycerol. Fifth, CDP-diacylglycerol--glycerol-3-phosphate 3-phosphatidyltransferase synthesizes phosphatidylglycerophosphate (PGP). Sixth, phosphatidylglycerophosphatase and protein-tyrosine phosphatase dephosphorylates PGP to form phosphatidylglycerol (PG). Last, cardiolipin synthase catalyzes the synthesis of cardiolipin by transferring a phosphatidyl group from a second CDP-diacylglycerol to PG. It requires a divalent metal cation cofactor.

Proteins
Glycerol-3-phosphate dehydrogenase [NAD(+)], cytoplasmic (GPD1, P21695); 1-Acyl-sn-glycerol-3-phosphate acyltransferase epsilon (AGPAT5, Q9NUQ2); Phosphatidate cytidylyltransferase 2 (CDS2, O95674); CDP-diacylglycerol--glycerol-3-phosphate 3-phosphatidyltransferase, mitochondrial (PGS1, Q32NB8); Phosphatidylglycerophosphatase and protein-tyrosine phosphatase 1 (PTPMT1, Q8WUK0); Cardiolipin synthase (CRLS1, Q9UJA2); Glycerol-3-phosphate acyltransferase

Genes in the diagram
GPAM

Metabolites
CDP-DG(a-15:0/i-24:0); CDP-DG(i-14:0/i-12:0); Coenzyme A; Cytidine monophosphate; Cytidine triphosphate; Dihydroxyacetone phosphate; Glycerol 3-phosphate; Hydrogen Ion; Isododecanoyl-CoA; Isotetradecanoyl-CoA; LysoPA(i-14:0/0:0); NAD; NADH; PA(i-14:0/i-12:0); PG(16:0/16:0); PGP(i-14:0/i-12:0); Phosphate; Pyrophosphate; Water

Reactions among these elements
1. Dihydroxyacetone phosphate + NADH => Glycerol 3-phosphate + NAD; catalysed by Glycerol-3-phosphate dehydrogenase [NAD(+)], cytoplasmic (GPD1)
2. Isotetradecanoyl-CoA + Glycerol 3-phosphate => Coenzyme A + LysoPA(i-14:0/0:0); catalysed by Glycerol-3-phosphate acyltransferase (GPAM)
3. LysoPA(i-14:0/0:0) + Isododecanoyl-CoA => PA(i-14:0/i-12:0) + Coenzyme A; catalysed by 1-Acyl-sn-glycerol-3-phosphate acyltransferase epsilon (AGPAT5)
4. Cytidine triphosphate + PA(i-14:0/i-12:0) => Pyrophosphate + CDP-DG(i-14:0/i-12:0); catalysed by Phosphatidate cytidylyltransferase 2 (CDS2)
5. CDP-DG(i-14:0/i-12:0) + Glycerol 3-phosphate => PGP(i-14:0/i-12:0) + Cytidine monophosphate; catalysed by CDP-diacylglycerol--glycerol-3-phosphate 3-phosphatidyltransferase, mitochondrial (PGS1)

References
PMID 16678169, PMID 21173190, PMID 22409430, PMID 16460752, PMID 24549054, PMID 7772607, PMID 14702039, PMID 17974005